One subsystem of bin_196 (David-Lee86/min-com-choc), a genome-scale metabolic model of an organism or community that the file does not name: 6 reactions and 11 genes.

1. (3R)-3-hydroxydecanoyl-[acyl-carrier protein] hydro-lyase
   a (3R)-3-hydroxydecanoyl-[acp] => a (2E)-dec-2-enoyl-[acp] + H2O  (cytosol)
   Genes: (bin_196_contig92_3062_3517_-) or (bin_196_contig110_23231_23392_-) or (bin_196_contig110_23409_23618_-)

2. FabM
   a (2E)-dec-2-enoyl-[acp] <=> a (3Z)-dec-3-enoyl-[acp]  (cytosol)
   Genes: (bin_196_contig110_23231_23392_-) or (bin_196_contig110_23409_23618_-)

3. 3-oxoacyl-[acyl-carrier-protein] synthase
   a (3Z)-dec-3-enoyl-[acp] + a malonyl-[acp] + H+ => a (5Z)-3-oxododec-5-enoyl-[acp] + a soluble [acyl-carrier protein] + CO2  (cytosol)
   Genes: (bin_196_contig130_6834_6971_-) or (bin_196_contig130_3083_3328_-) or (bin_196_contig130_6495_6821_-) or (bin_196_contig130_4150_4323_-) or (bin_196_contig130_6974_7450_-) or (bin_196_contig130_3333_3896_-)

4. RXN0-2142
   a (5Z)-3-oxododec-5-enoyl-[acp] + NADPH + H+ => a (3R,5Z)-3-hydroxydodec-5-enoyl-[acp] + NADP+  (cytosol)
   Genes: bin_196_contig130_4859_5533_-

5. RXN0-2144
   a (3R,5Z)-3-hydroxydodec-5-enoyl-[acp] => H2O + a (2E,5Z)-dodeca-3,5-dienoyl-[acp]  (cytosol)
   Genes: (bin_196_contig92_3062_3517_-) or (bin_196_contig110_23231_23392_-) or (bin_196_contig110_23409_23618_-)

6. RXN0-2145
   a (2E,5Z)-dodeca-3,5-dienoyl-[acp] + NADH + H+ => NAD+ + a (5Z)-dodec-5-enoyl-[acp]  (cytosol)
   Genes: bin_196_contig83_10406_11194_+

Genes: bin_196_contig130_4859_5533_-, bin_196_contig83_10406_11194_+, bin_196_contig130_6834_6971_-, bin_196_contig130_3083_3328_-, bin_196_contig130_6495_6821_-, bin_196_contig130_4150_4323_-, bin_196_contig130_6974_7450_-, bin_196_contig130_3333_3896_-, bin_196_contig110_23231_23392_-, bin_196_contig110_23409_23618_-, bin_196_contig92_3062_3517_-

Subsystem: (5Z)-dodecenoate biosynthesis I